One subsystem of 2702.475 (emmamglass/bacterialvaginosis_interactions), a genome-scale metabolic model of Gardnerella vaginalis: 12 reactions and 13 genes.
The model file names no subsystems; reactions are grouped by the subsystem or pathway that their identifiers have in BiGG, VMH, KEGG or MetaCyc, so a group may be only a fragment of its pathway.
The model names genes by KEGG entries, such as bph:Bphy_6284. These are probably homologs, not this organism's own genes.

- Creatine + H2O -> Urea + Sarcosine in the cytosol. Creatine amidinohydrolase (EC 3.5.3.3), encoded by bph:Bphy_6284.
- L-Homoserine + NAD <-> NADH + H+ + L-Aspartate4-semialdehyde in the cytosol. Homoserine Dehydrogenase (EC 1.1.1.3), encoded by gva:HMPREF0424_1231.
- 4-Phospho-L-aspartate + NADPH + H+ <-> L-Aspartate4-semialdehyde + NADP + Phosphate in the cytosol. Aspartate-Semialdehyde Dehydrogenase (EC 1.2.1.11), encoded by kci:CKCE_0405 or gva:HMPREF0424_0130.
- NADP + L-Homoserine <-> NADPH + H+ + L-Aspartate4-semialdehyde in the cytosol. Homoserine Dehydrogenase (EC 1.1.1.3), encoded by gva:HMPREF0424_1231.
- phosphoserine + H2O -> Phosphate + L-Serine in the cytosol. L-O-Phosphoserine phosphohydrolase (EC 3.1.3.3), encoded by gva:HMPREF0424_0898.
- L-Serine -> Pyruvate + NH3 in the cytosol. L-Serine Ammonia-Lyase (EC 4.2.1.13, 4.3.1.17, 4.3.1.19), encoded by gva:HMPREF0424_0569.
- L-Serine + Tetrahydrofolate <-> H2O + Glycine + 5-10-Methylenetetrahydrofolate in the cytosol. 5,10-Methylenetetrahydrofolate:glycine hydroxymethyltransferase (EC 2.1.2.1), encoded by emt:CPZ25_004365.
- L-Serine + Indoleglycerol phosphate <-> H2O + L-Tryptophan + Glyceraldehyde3-phosphate in the cytosol. Tryptophan Synthase (EC 4.2.1.20), encoded by gva:HMPREF0424_1349.
- ATP + L-Homoserine -> O-Phospho-L-homoserine + ADP + H+ in the cytosol. ATP:L-homoserine O-phosphotransferase (EC 2.7.1.39), encoded by gva:HMPREF0424_1230.
- H2O + O-Phospho-L-homoserine -> L-Threonine + Phosphate in the cytosol. O-Phospho-L-homoserine phospho-lyase (adding water) (EC 4.2.3.1, 4.2.99.2), encoded by gva:HMPREF0424_1019.
- ATP + L-Aspartate <-> ADP + 4-Phospho-L-aspartate in the cytosol. Aspartate Kinase (EC 2.7.2.4), encoded by blo:BL0493 or gvg:HMPREF0421_20042.
- Ectoine + H2O <-> (2S)-2-acetamido-4-aminobutanoate in the cytosol. R09800 (EC 3.5.4.44), encoded by rsq:Rsph17025_3177.

Genes: kci:CKCE_0405, gva:HMPREF0424_0130, bph:Bphy_6284, gva:HMPREF0424_1231, gva:HMPREF0424_0569, gva:HMPREF0424_0898, gva:HMPREF0424_1230, gva:HMPREF0424_1019, emt:CPZ25_004365, blo:BL0493, gvg:HMPREF0421_20042, gva:HMPREF0424_1349, rsq:Rsph17025_3177

Subsystem: Glycine, serine and threonine metabolism